tmpcompute (MatheusAmorim7/archivesforfastcore): genome-scale metabolic model of an organism or community that the file does not name
File zone3_official_fastcore_literature_validated_reduced.xml in the GitHub repository MatheusAmorim7/archivesforfastcore.

The model has 999 reactions, 753 metabolites and 0 genes. Metabolites by compartment: cyto 390, mito 178, golErMi 67, ext 53, peroxy 52, lyso 13.
The model file names no subsystems; reactions are grouped by the subsystem or pathway that their identifiers have in BiGG, VMH, KEGG or MetaCyc, so a group may be only a fragment of its pathway.

Subsystems (reactions, genes):
- Reactions with no subsystem: 508, 0
- Transport, extracellular: 197, 0
- Transport: 124, 0
- Fatty acid oxidation: 34, 0
- Transport, Mitochondrial: 25, 0
- Transport, Endoplasmic Reticular: 16, 0
- Transport, Peroxisomal: 12, 0
- Exchange and demand reactions: 7, 0
- Glycolysis / Gluconeogenesis: 7, 0
- Nucleotide interconversion: 7, 0
- Purine catabolism: 6, 0
- Valine, leucine, and isoleucine metabolism: 6, 0
- Transport, Lysosomal: 5, 0
- UREA CYCLE: 4, 0
- Cholesterol metabolism: 4, 0
- Glycerophospholipid metabolism: 3, 0
- beta-Alanine metabolism: 3, 0
- Bile acid synthesis: 3, 0
- Lysine metabolism: 3, 0
- Sphingolipid metabolism: 3, 0
- Methionine and cysteine metabolism: 2, 0
- Alanine and Aspartate Metabolism: 2, 0
- COA SYNTHESIS: 2, 0
- Vitamin B6 metabolism: 2, 0
- Fatty acid synthesis: 2, 0
- Folate Metabolism: 2, 0
- ROS Detoxification: 1, 0
- Cysteine Metabolism: 1, 0
- Propanoate metabolism: 1, 0
- TETRAHYDROBIOPTERIN METABOLISM: 1, 0
- Citric Acid Cycle: 1, 0
- Tryptophan metabolism: 1, 0
- Glutathione metabolism: 1, 0
- Pentose phosphate pathway: 1, 0
- Fructose and mannose metabolism: 1, 0
- Pyruvate metabolism: 1, 0